Cardiolipin Biosynthesis CL(10:0/20:0/i-20:0/i-20:0) (SMP0179026)

Organism: Homo sapiens
Category: Metabolite Pathway / Metabolic

Summary:
Cardiolipin (CL) is an important component of the inner mitochondrial membrane where it constitutes about 20% of the total lipid composition. It is essential for the optimal function of numerous enzymes that are involved in mitochondrial energy metabolism (Wikipedia). Cardiolipin biosynthesis occurs mainly in the mitochondria, but there also exists an alternative synthesis route for CDP-diacylglycerol that takes place in the endoplasmic reticulum. This second route may supplement this pathway. All membrane-localized enzymes are coloured dark green in the image. First, dihydroxyacetone phosphate (or glycerone phosphate) from glycolysis is used by the cytosolic enzyme glycerol-3-phosphate dehydrogenase [NAD(+)] to synthesize sn-glycerol 3-phosphate. Second, the mitochondrial outer membrane enzyme glycerol-3-phosphate acyltransferase esterifies an acyl-group to the sn-1 position of sn-glycerol 3-phosphate to form 1-acyl-sn-glycerol 3-phosphate (lysophosphatidic acid or LPA). Third, the enzyme 1-acyl-sn-glycerol-3-phosphate acyltransferase converts LPA into phosphatidic acid (PA or 1,2-diacyl-sn-glycerol 3-phosphate) by esterifying an acyl-group to the sn-2 position of the glycerol backbone. PA is then transferred to the inner mitochondrial membrane to continue cardiolipin synthesis. Fourth, magnesium-dependent phosphatidate cytidylyltransferase catalyzes the conversion of PA into CDP-diacylglycerol. Fifth, CDP-diacylglycerol--glycerol-3-phosphate 3-phosphatidyltransferase synthesizes phosphatidylglycerophosphate (PGP). Sixth, phosphatidylglycerophosphatase and protein-tyrosine phosphatase dephosphorylates PGP to form phosphatidylglycerol (PG). Last, cardiolipin synthase catalyzes the synthesis of cardiolipin by transferring a phosphatidyl group from a second CDP-diacylglycerol to PG. It requires a divalent metal cation cofactor.

Reactions among these elements:
1. Dihydroxyacetone phosphate + NADH => Glycerol 3-phosphate + NAD; enzyme: Glycerol-3-phosphate dehydrogenase [NAD(+)], cytoplasmic (GPD1)
2. Decanoyl-CoA + Glycerol 3-phosphate => Coenzyme A + LysoPA(10:0/0:0); enzyme: Glycerol-3-phosphate acyltransferase (GPAM), glycerol-3-phosphate acyltransferase
3. LysoPA(10:0/0:0) + Eicosanoyl-CoA => Coenzyme A + PA(10:0/20:0); enzyme: 1-Acyl-sn-glycerol-3-phosphate acyltransferase epsilon

Proteins:
Glycerol-3-phosphate dehydrogenase [NAD(+)], cytoplasmic (GPD1, P21695); 1-Acyl-sn-glycerol-3-phosphate acyltransferase epsilon (AGPAT5, Q9NUQ2); Phosphatidate cytidylyltransferase 2 (CDS2, O95674); CDP-diacylglycerol--glycerol-3-phosphate 3-phosphatidyltransferase, mitochondrial (PGS1, Q32NB8); Phosphatidylglycerophosphatase and protein-tyrosine phosphatase 1 (PTPMT1, Q8WUK0); Cardiolipin synthase (CRLS1, Q9UJA2); Glycerol-3-phosphate acyltransferase

Genes in the diagram:
GPAM

Metabolites:
CDP-DG(10:0/20:0); CDP-DG(i-20:0/i-20:0); Coenzyme A; Cytidine monophosphate; Cytidine triphosphate; Decanoyl-CoA; Dihydroxyacetone phosphate; Eicosanoyl-CoA; Glycerol 3-phosphate; Hydrogen Ion; LysoPA(10:0/0:0); NAD; NADH; PA(10:0/20:0); PG(16:0/16:0); PGP(10:0/20:0); Phosphate; Pyrophosphate; Water

References:
PMID 16678169, PMID 21173190, PMID 22409430, PMID 16460752, PMID 24549054, PMID 7772607, PMID 14702039, PMID 17974005